Lactobacillus rennini DSM 20253 (Tjmoutinho/Lactobacillus): Glycine, serine and threonine metabolism
Organism: Loigolactobacillus rennini DSM 20253
13 reactions and 15 genes.
The model file names no subsystems; reactions are grouped by the subsystem or pathway that their identifiers have in BiGG, VMH, KEGG or MetaCyc, so a group may be only a fragment of its pathway.

1. ATP:(R)-glycerate 3-phosphotransferase, EC 2.7.1.31
   ATP + Glycerate ⇌ ADP + H+ + 3-Phosphoglycerate  (cytosol)
   Genes: 1423796_._3_._peg_._659

2. 3-Phospho-D-glycerate:NAD+ 2-oxidoreductase, EC 1.1.1.95
   NAD + 3-Phosphoglycerate ⇌ NADH + H+ + 3-Phosphonooxypyruvate  (cytosol)
   Genes: 1423796_._3_._peg_._1619

3. D-Glycerate:NADP+ 2-oxidoreductase, EC 1.1.1.79, 1.1.1.81
   NADP + Glycerate ⇌ NADPH + H+ + Hydroxypyruvate  (cytosol)
   Genes: 1423796_._3_._peg_._1299 or 1423796_._3_._peg_._1299

4. D-Glycerate:NAD+ 2-oxidoreductase, EC 1.1.1.26, 1.1.1.29, 1.1.1.81
   NAD + Glycerate ⇌ NADH + H+ + Hydroxypyruvate  (cytosol)
   Genes: 1423796_._3_._peg_._1299 or 1423796_._3_._peg_._1299 or 1423796_._3_._peg_._1299

5. ATP:L-homoserine O-phosphotransferase, EC 2.7.1.39
   ATP + L-Homoserine ⇌ ADP + H+ + O-Phospho-L-homoserine  (cytosol)
   Genes: 1423796_._3_._peg_._1565

6. O-phospho-L-homoserine phosphate-lyase (adding water;L-threonine-forming), EC 4.2.3.1, 4.2.99.2
   H2O + O-Phospho-L-homoserine → Phosphate + L-Threonine  (cytosol)
   Genes: 1423796_._3_._peg_._2293

7. L-threonine ammonia-lyase (2-oxobutanoate-forming), EC 4.3.1.19
   L-Threonine → NH3 + 2-Oxobutyrate  (cytosol)
   Genes: 1423796_._3_._peg_._618

8. rxn12191, EC 1.1.1.-, 1.1.1.1
   NADP + Choline ⇌ NADPH + H+ + Betaine aldehyde  (cytosol)
   Genes: 1423796_._3_._peg_._1224 or 1423796_._3_._peg_._1543 or 1423796_._3_._peg_._1661 or 1423796_._3_._peg_._1985 or 1423796_._3_._peg_._613

9. choline dehydrogenase, EC 1.1.1.1
   NAD + Choline ⇌ NADH + H+ + Betaine aldehyde  (cytosol)
   Genes: 1423796_._3_._peg_._1224 or 1423796_._3_._peg_._1543 or 1423796_._3_._peg_._1661 or 1423796_._3_._peg_._1985 or 1423796_._3_._peg_._613

10. D-serine ammonia-lyase, EC 4.3.1.18
   D-Serine → NH3 + Pyruvate  (cytosol)
   Genes: 1423796_._3_._peg_._34

11. S-Adenosyl-L-methionine:glycine N-methyltransferase, EC 2.1.1.156, 2.1.1.162, 2.1.1.20
   S-Adenosyl-homocysteine + H+ + Sarcosine → S-Adenosyl-L-methionine + Glycine  (cytosol)

12. 5,10-Methylenetetrahydrofolate:glycine hydroxymethyltransferase, EC 2.1.2.1
   H2O + Glycine + 5-10-Methylenetetrahydrofolate ⇌ L-Serine + Tetrahydrofolate  (cytosol)
   Genes: 1423796_._3_._peg_._1217

13. L-serine ammonia-lyase, EC 4.2.1.13, 4.3.1.17, 4.3.1.19
   L-Serine → NH3 + Pyruvate  (cytosol)
   Genes: 1423796_._3_._peg_._449 and 1423796_._3_._peg_._450